Transport, Inner Membrane in Acutalibacter muris KB18
Subsystem of EMBL GEMs Acutalibacter muris KB18, a genome-scale metabolic model of Acutalibacter muris KB18. It holds 57 reactions and 10 genes.
The model file names no subsystems; reactions are grouped by the subsystem or pathway that their identifiers have in BiGG, VMH, KEGG or MetaCyc, so a group may be only a fragment of its pathway.

- 1,2-Diacyl-sn-glycerol (didodecanoyl, n-C12:0) [periplasm] → 1,2-Diacyl-sn-glycerol (didodecanoyl, n-C12:0) [cytosol]. 1,2 diacylglycerol transport via flipping (periplasm to cytoplasm, n-C12:0), no gene assigned.
- 1,2-Diacyl-sn-glycerol (ditetradecanoyl, n-C14:0) [periplasm] → 1,2-Diacyl-sn-glycerol (ditetradecanoyl, n-C14:0) [cytosol]. 1,2 diacylglycerol transport via flipping (periplasm to cytoplasm, n-C14:0), no gene assigned.
- 1,2-Diacyl-sn-glycerol (dihexadecanoyl, n-C16:0) [periplasm] → 1,2-Diacyl-sn-glycerol (dihexadecanoyl, n-C16:0) [cytosol]. 1,2 diacylglycerol transport via flipping (periplasm to cytoplasm, n-C16:0), no gene assigned.
- 1,2-Diacyl-sn-glycerol (dioctadecanoyl, n-C18:0) [periplasm] → 1,2-Diacyl-sn-glycerol (dioctadecanoyl, n-C18:0) [cytosol]. 1,2 diacylglycerol transport via flipping (periplasm to cytoplasm, n-C18:0), no gene assigned.
- 2-hexadec-9-enoyl-sn-glycerol 3-phosphate [periplasm] → 2-hexadec-9-enoyl-sn-glycerol 3-phosphate [cytosol]. 2-Acyl-sn-glycero-3-phosphatidate (n-C16:1) transporter via facilitated diffusion (periplasm), no gene assigned.
- 2-Acyl-sn-glycero-3-phosphoethanolamine (n-C12:0) [periplasm] → 2-Acyl-sn-glycero-3-phosphoethanolamine (n-C12:0) [cytosol]. 2-Acyl-sn-glycero-3-phosphoethanolamine (n-C12:0) transporter via facilitated diffusion (periplasm), no gene assigned.
- 2-Acyl-sn-glycero-3-phosphoethanolamine (n-C14:0) [periplasm] → 2-Acyl-sn-glycero-3-phosphoethanolamine (n-C14:0) [cytosol]. 2-Acyl-sn-glycero-3-phosphoethanolamine (n-C14:0) transporter via facilitated diffusion (periplasm), no gene assigned.
- 2-Acyl-sn-glycero-3-phosphoethanolamine (n-C14:1) [periplasm] → 2-Acyl-sn-glycero-3-phosphoethanolamine (n-C14:1) [cytosol]. 2-Acyl-sn-glycero-3-phosphoethanolamine (n-C14:1) transporter via facilitated diffusion (periplasm), no gene assigned.
- 2-Acyl-sn-glycero-3-phosphoethanolamine (n-C16:0) [periplasm] → 2-Acyl-sn-glycero-3-phosphoethanolamine (n-C16:0) [cytosol]. 2-Acyl-sn-glycero-3-phosphoethanolamine (n-C16:0) transporter via facilitated diffusion (periplasm), no gene assigned.
- 2-Acyl-sn-glycero-3-phosphoethanolamine (n-C18:0) [periplasm] → 2-Acyl-sn-glycero-3-phosphoethanolamine (n-C18:0) [cytosol]. 2-Acyl-sn-glycero-3-phosphoethanolamine (n-C18:0) transporter via facilitated diffusion (periplasm), no gene assigned.
- 2-Acyl-sn-glycero-3-phosphoethanolamine (n-C18:1) [periplasm] → 2-Acyl-sn-glycero-3-phosphoethanolamine (n-C18:1) [cytosol]. 2-Acyl-sn-glycero-3-phosphoethanolamine (n-C18:1) transporter via facilitated diffusion (periplasm), no gene assigned.
- 2-Acyl-sn-glycero-3-phosphoglycerol (n-C16:0) [periplasm] → 2-Acyl-sn-glycero-3-phosphoglycerol (n-C16:0) [cytosol]. 2-Acyl-sn-glycero-3-phosphoglycerol (n-C16:0) transporter via facilitated diffusion (periplasm), no gene assigned.
- 2-Acyl-sn-glycero-3-phosphoglycerol (n-C18:0) [periplasm] → 2-Acyl-sn-glycero-3-phosphoglycerol (n-C18:0) [cytosol]. 2-Acyl-sn-glycero-3-phosphoglycerol (n-C18:0) transporter via facilitated diffusion (periplasm), no gene assigned.
- H+ [periplasm] + 2-Dehydro-D-gluconate [periplasm] → H+ [cytosol] + 2-Dehydro-D-gluconate [cytosol]. 2DHGLCNkt tpp, no gene assigned.
- H+ [periplasm] + 4-Hydroxyphenylacetate [periplasm] → H+ [cytosol] + 4-Hydroxyphenylacetate [cytosol]. 4 hydroxyphenylacetate transport in via proton symport periplasm, no gene assigned.
- Acetate [cytosol] + H+ [cytosol] → Acetate [periplasm] + H+ [periplasm]. Acetate transport out via proton symport (periplasm), no gene assigned.
- Adenine [periplasm] + H+ [periplasm] ⇌ Adenine [cytosol] + H+ [cytosol]. Adenine transport via proton symport (reversible) (periplasm), encoded by WP_066541835.1.
- ATP [cytosol] + H2O [cytosol] + Calcium [periplasm] → ADP [cytosol] + Calcium [cytosol] + H+ [cytosol] + Phosphate [cytosol]. Calcium transport via ABC system (periplasm) (EC 3.6.3.8), encoded by WP_084384416.1.
- GTP [cytosol] + H2O [cytosol] + Fe2+ [periplasm] → Fe2+ [cytosol] + GDP [cytosol] + H+ [cytosol] + Phosphate [cytosol]. Iron (II) transport via ABC system (GTP) (periplasm), encoded by WP_066541757.1.
- GTP [cytosol] + H2O [cytosol] + Fe3+ [periplasm] → Fe3+ [cytosol] + GDP [cytosol] + H+ [cytosol] + Phosphate [cytosol]. Iron (III) transport via ABC system (GTP) (periplasm), encoded by WP_066541757.1.
- Phosphoenolpyruvate [cytosol] + D-Fructose [periplasm] → D-Fructose 1-phosphate [cytosol] + Pyruvate [cytosol]. D-fructose transport via PEP:Pyr PTS (periplasm), no gene assigned.
- ATP [cytosol] + H2O [cytosol] + Glycerophosphoglycerol [periplasm] → ADP [cytosol] + Glycerophosphoglycerol [cytosol] + H+ [cytosol] + Phosphate [cytosol]. Sn-glycerol-3-phosphoglycerol transport via ABC system (periplasm), no gene assigned.
- H2O [periplasm] ⇌ H2O [cytosol]. H2O transport via diffusion (periplasm), spontaneous (no gene).
- H+ [periplasm] + Hexanoate (n-C6:0) [periplasm] ⇌ H+ [cytosol] + Hexanoate (n-C6:0) [cytosol]. Hexanoate transport via proton symport, reversible (periplasm), no gene assigned.
- H+ [periplasm] + Isocitrate [periplasm] ⇌ H+ [cytosol] + Isocitrate [cytosol]. ICITt kt, encoded by WP_066538861.1.
- ATP [cytosol] + H2O [cytosol] + 1,2-didodecanoyl-sn-glycerol 3-phosphate [cytosol] → ADP [cytosol] + H+ [cytosol] + Phosphate [cytosol] + 1,2-didodecanoyl-sn-glycerol 3-phosphate [periplasm]. Phosphatidate transport via ABC system (n-C12:0, periplasm), encoded by WP_066541463.1 or WP_066541697.1.
- ATP [cytosol] + H2O [cytosol] + 1,2-ditetradecanoyl-sn-glycerol 3-phosphate [cytosol] → ADP [cytosol] + H+ [cytosol] + Phosphate [cytosol] + 1,2-ditetradecanoyl-sn-glycerol 3-phosphate [periplasm]. Phosphatidate transport via ABC system (n-C14:0, periplasm), encoded by WP_066541463.1 or WP_066541697.1.
- ATP [cytosol] + H2O [cytosol] + 1,2-dihexadecanoyl-sn-glycerol 3-phosphate [cytosol] → ADP [cytosol] + H+ [cytosol] + Phosphate [cytosol] + 1,2-dihexadecanoyl-sn-glycerol 3-phosphate [periplasm]. Phosphatidate transport via ABC system (n-C16:0, periplasm), encoded by WP_066541463.1 or WP_066541697.1.
- ATP [cytosol] + H2O [cytosol] + 1,2-dihexadec-9-enoyl-sn-glycerol 3-phosphate [cytosol] → ADP [cytosol] + H+ [cytosol] + Phosphate [cytosol] + 1,2-dihexadec-9-enoyl-sn-glycerol 3-phosphate [periplasm]. Phosphatidate transport via ABC system (n-C16:1, periplasm), encoded by WP_066541463.1 or WP_066541697.1.
- ATP [cytosol] + H2O [cytosol] + 1,2-dioctadecanoyl-sn-glycerol 3-phosphate [cytosol] → ADP [cytosol] + H+ [cytosol] + Phosphate [cytosol] + 1,2-dioctadecanoyl-sn-glycerol 3-phosphate [periplasm]. Phosphatidate transport via ABC system (n-C18:0, periplasm), encoded by WP_066541463.1 or WP_066541697.1.
- ATP [cytosol] + H2O [cytosol] + Phosphatidylethanolamine (didodecanoyl, n-C12:0) [cytosol] → ADP [cytosol] + H+ [cytosol] + Phosphate [cytosol] + Phosphatidylethanolamine (didodecanoyl, n-C12:0) [periplasm]. Phosphatidylethanolamine transport via ABC system (n-C12:0, periplasm), encoded by WP_066536371.1 or WP_066541463.1 or WP_066541697.1.
- ATP [cytosol] + H2O [cytosol] + Phosphatidylethanolamine (ditetradecanoyl, n-C14:0) [cytosol] → ADP [cytosol] + H+ [cytosol] + Phosphate [cytosol] + Phosphatidylethanolamine (ditetradecanoyl, n-C14:0) [periplasm]. Phosphatidylethanolamine transport via ABC system (n-C14:0, periplasm), encoded by WP_066541463.1 or WP_066541697.1.
- ATP [cytosol] + H2O [cytosol] + Phosphatidylethanolamine (ditetradec-7-enoyl, n-C14:1) [cytosol] → ADP [cytosol] + H+ [cytosol] + Phosphate [cytosol] + Phosphatidylethanolamine (ditetradec-7-enoyl, n-C14:1) [periplasm]. Phosphatidylethanolamine transport via ABC system (n-C14:1, periplasm), encoded by WP_066541463.1 or WP_066541697.1.
- ATP [cytosol] + H2O [cytosol] + Phosphatidylethanolamine (dihexadecanoyl, n-C16:0) [cytosol] → ADP [cytosol] + H+ [cytosol] + Phosphate [cytosol] + Phosphatidylethanolamine (dihexadecanoyl, n-C16:0) [periplasm]. Phosphatidylethanolamine transport via ABC system (n-C16:0, periplasm), encoded by WP_066536371.1 or WP_066541463.1 or WP_066541697.1.
- ATP [cytosol] + H2O [cytosol] + Phosphatidylethanolamine (dioctadecanoyl, n-C18:0) [cytosol] → ADP [cytosol] + H+ [cytosol] + Phosphate [cytosol] + Phosphatidylethanolamine (dioctadecanoyl, n-C18:0) [periplasm]. Phosphatidylethanolamine transport via ABC system (n-C18:0, periplasm), encoded by WP_066536371.1 or WP_066541463.1 or WP_066541697.1.
- ATP [cytosol] + H2O [cytosol] + Phosphatidylethanolamine (dioctadec-11-enoyl, n-C18:1) [cytosol] → ADP [cytosol] + H+ [cytosol] + Phosphate [cytosol] + Phosphatidylethanolamine (dioctadec-11-enoyl, n-C18:1) [periplasm]. Phosphatidylethanolamine transport via ABC system (n-C18:1, periplasm), encoded by WP_066536371.1 or WP_066541463.1 or WP_066541697.1.
- ATP [cytosol] + H2O [cytosol] + Phosphatidylglycerol (didodecanoyl, n-C12:0) [cytosol] → ADP [cytosol] + H+ [cytosol] + Phosphate [cytosol] + Phosphatidylglycerol (didodecanoyl, n-C12:0) [periplasm]. Phosphatidylglycerol transport via ABC system (n-C12:0, periplasm), encoded by WP_066541463.1 or WP_066541697.1.
- ATP [cytosol] + H2O [cytosol] + Phosphatidylglycerol (ditetradecanoyl, n-C14:0) [cytosol] → ADP [cytosol] + H+ [cytosol] + Phosphate [cytosol] + Phosphatidylglycerol (ditetradecanoyl, n-C14:0) [periplasm]. Phosphatidylglycerol transport via ABC system (n-C14:0, periplasm), encoded by WP_066541463.1 or WP_066541697.1.
- ATP [cytosol] + H2O [cytosol] + Phosphatidylglycerol (ditetradec-7-enoyl, n-C14:1) [cytosol] → ADP [cytosol] + H+ [cytosol] + Phosphate [cytosol] + Phosphatidylglycerol (ditetradec-7-enoyl, n-C14:1) [periplasm]. Phosphatidylglycerol transport via ABC system (n-C14:1, periplasm), encoded by WP_066541463.1 or WP_066541697.1.
- ATP [cytosol] + H2O [cytosol] + Phosphatidylglycerol (dihexadecanoyl, n-C16:0) [cytosol] → ADP [cytosol] + H+ [cytosol] + Phosphate [cytosol] + Phosphatidylglycerol (dihexadecanoyl, n-C16:0) [periplasm]. Phosphatidylglycerol transport via ABC system (n-C16:0, periplasm), encoded by WP_066541463.1 or WP_066541697.1.
- ATP [cytosol] + H2O [cytosol] + Phosphatidylglycerol (dihexadec-9-enoyl, n-C16:1) [cytosol] → ADP [cytosol] + H+ [cytosol] + Phosphate [cytosol] + Phosphatidylglycerol (dihexadec-9-enoyl, n-C16:1) [periplasm]. Phosphatidylglycerol transport via ABC system (n-C16:1, periplasm), encoded by WP_066541463.1 or WP_066541697.1.
- ATP [cytosol] + H2O [cytosol] + Phosphatidylglycerol (dioctadecanoyl, n-C18:0) [cytosol] → ADP [cytosol] + H+ [cytosol] + Phosphate [cytosol] + Phosphatidylglycerol (dioctadecanoyl, n-C18:0) [periplasm]. Phosphatidylglycerol transport via ABC system (n-C18:0, periplasm), encoded by WP_066541463.1 or WP_066541697.1.
- ATP [cytosol] + H2O [cytosol] + Phosphatidylglycerol (dioctadec-11-enoyl, n-C18:1) [cytosol] → ADP [cytosol] + H+ [cytosol] + Phosphate [cytosol] + Phosphatidylglycerol (dioctadec-11-enoyl, n-C18:1) [periplasm]. Phosphatidylglycerol transport via ABC system (n-C18:1, periplasm), encoded by WP_066541463.1 or WP_066541697.1.
- ATP [cytosol] + H2O [cytosol] + Phosphatidylglycerophosphate (didodecanoyl, n-C12:0) [cytosol] → ADP [cytosol] + H+ [cytosol] + Phosphate [cytosol] + Phosphatidylglycerophosphate (didodecanoyl, n-C12:0) [periplasm]. Phosphatidylglycerophosphate transport via ABC system (n-C12:0, periplasm), encoded by WP_066536371.1 or WP_066541463.1 or WP_066541697.1.
- ATP [cytosol] + H2O [cytosol] + Phosphatidylglycerophosphate (ditetradecanoyl, n-C14:0) [cytosol] → ADP [cytosol] + H+ [cytosol] + Phosphate [cytosol] + Phosphatidylglycerophosphate (ditetradecanoyl, n-C14:0) [periplasm]. Phosphatidylglycerophosphate transport via ABC system (n-C14:0, periplasm), encoded by WP_066541463.1 or WP_066541697.1.
- ATP [cytosol] + H2O [cytosol] + Phosphatidylglycerophosphate (dihexadecanoyl, n-C16:0) [cytosol] → ADP [cytosol] + H+ [cytosol] + Phosphate [cytosol] + Phosphatidylglycerophosphate (dihexadecanoyl, n-C16:0) [periplasm]. Phosphatidylglycerophosphate transport via ABC system (n-C16:0, periplasm), encoded by WP_066536371.1 or WP_066541463.1 or WP_066541697.1.
- ATP [cytosol] + H2O [cytosol] + Phosphatidylglycerophosphate (dioctadecanoyl, n-C18:0) [cytosol] → ADP [cytosol] + H+ [cytosol] + Phosphate [cytosol] + Phosphatidylglycerophosphate (dioctadecanoyl, n-C18:0) [periplasm]. Phosphatidylglycerophosphate transport via ABC system (n-C18:0, periplasm), encoded by WP_066536371.1 or WP_066541463.1 or WP_066541697.1.
- ATP [cytosol] + H2O [cytosol] + Phosphatidylglycerophosphate (dioctadec-11-enoyl, n-C18:1) [cytosol] → ADP [cytosol] + H+ [cytosol] + Phosphate [cytosol] + Phosphatidylglycerophosphate (dioctadec-11-enoyl, n-C18:1) [periplasm]. Phosphatidylglycerophosphate transport via ABC system (n-C18:1, periplasm), encoded by WP_066536371.1 or WP_066541463.1 or WP_066541697.1.
- H2O [cytosol] + Diphosphate [cytosol] → 2 Phosphate [cytosol] + H+ [periplasm]. Inorganic diphosphatase (one proton translocation) (periplasm) (EC 3.6.1.1), no gene assigned.
- ATP [cytosol] + H2O [cytosol] + Salmochelin-S4 [cytosol] → ADP [cytosol] + H+ [cytosol] + Phosphate [cytosol] + Salmochelin-S4 [periplasm]. Salmochelin S4 transport via ABC system periplasm, encoded by WP_066536207.1.
- H+ [periplasm] + L-Xylulose [periplasm] → H+ [cytosol] + L-Xylulose [cytosol]. L-xylulose transport in via proton symport (periplasm), no gene assigned.
- Citrate [cytosol] + H+ [periplasm] → H+ [cytosol] + Citrate [periplasm]. Citrate transport out via proton antiport (periplasm), no gene assigned.
- Citrate [periplasm] + H+ [periplasm] → Citrate [cytosol] + H+ [cytosol]. CITt kt, encoded by WP_066538861.1.
- H+ [periplasm] + D Arabinose [periplasm] → H+ [cytosol] + D Arabinose [cytosol]. D-arabinose transport via proton symport (periplasm), no gene assigned.
- H+ [periplasm] + D Arabinose [cytosol] → H+ [cytosol] + D Arabinose [periplasm]. D-arabinose transport via proton antiport (periplasm), encoded by WP_066534695.1.
- ATP [cytosol] + Reduced glutathione [cytosol] + H2O [cytosol] → ADP [cytosol] + H+ [cytosol] + Phosphate [cytosol] + Reduced glutathione [periplasm]. Glutathione export via ABC system (cytoplasm to periplasm), encoded by WP_084384234.1.
- ATP [cytosol] + H2O [cytosol] + Reduced glutathione [periplasm] → ADP [cytosol] + Reduced glutathione [cytosol] + H+ [cytosol] + Phosphate [cytosol]. Reduced glutathione via ABC system (periplasm), no gene assigned.